One subsystem of iCBI676_SEED_model (TrinhLab/ctherm-gem), a genome-scale metabolic model of an organism or community that the file does not name: 19 reactions and 40 genes.
The model file names no subsystems; reactions are grouped by the subsystem or pathway that their identifiers have in BiGG, VMH, KEGG or MetaCyc, so a group may be only a fragment of its pathway.

reaction | equation | compartment | EC | gene rule | PMID
H plus exporting ATPase | H+ [cytosol_0] + H2O [cytosol_0] + ATP [cytosol_0] → Phosphate [cytosol_0] + ADP [cytosol_0] + 2 H+ [extracellular space] | several | 3.6.1.15, 3.6.1.3, 3.6.1.5 | CLO1313_RS01005_CDS_1 or (CLO1313_RS14915_CDS_1 and CLO1313_RS14920_CDS_1 and CLO1313_RS14925_CDS_1 and CLO1313_RS14930_CDS_1 and CLO1313_RS14935_CDS_1 and CLO1313_RS14940_CDS_1 and CLO1313_RS14945_CDS_1 and CLO1313_RS14950_CDS_1) or (CLO1313_RS00975_CDS_1 and CLO1313_RS00980_CDS_1 and CLO1313_RS00985_CDS_1 and CLO1313_RS00990_CDS_1 and CLO1313_RS00995_CDS_1 and CLO1313_RS01000_CDS_1) or CLO1313_RS01005_CDS_1 or CLO1313_RS01010_CDS_1 or CLO1313_RS10355_CDS_1 or CLO1313_RS14910_CDS_1 or CLO1313_RS14915_CDS_1 or CLO1313_RS14920_CDS_1 or CLO1313_RS14925_CDS_1 or CLO1313_RS05885_CDS_1 or CLO1313_RS06805_CDS_1 or CLO1313_RS05475_CDS_1 or CLO1313_RS14990_CDS_1 or CLO1313_RS09995_CDS_1 | -
CO2 transporter via diffusion | CO2 [extracellular space] → CO2 [cytosol_0] | several | - | unknown gene | -
TRANS RXNBWI 115637cemaizeexpL ALPHA ALANINE | L-Alanine [extracellular space] + H+ [extracellular space] → L-Alanine [cytosol_0] + H+ [cytosol_0] | several | - | CLO1313_RS04285_CDS_1 or CLO1313_RS12630_CDS_1 | -
TRANS RXNBWI 115637cemaizeexpARG | H+ [extracellular space] + L-Arginine [extracellular space] → H+ [cytosol_0] + L-Arginine [cytosol_0] | several | - | CLO1313_RS04075_CDS_1 or CLO1313_RS04085_CDS_1 or CLO1313_RS15005_CDS_1 or CLO1313_RS02470_CDS_1 | -
TRANS RXNBWI 115637cemaizeexpCYS | H+ [extracellular space] + L-Cysteine [extracellular space] → H+ [cytosol_0] + L-Cysteine [cytosol_0] | several | - | unknown gene | -
TRANS RXNBWI 115637cemaizeexpGLN | L-Glutamine [extracellular space] + H+ [extracellular space] → L-Glutamine [cytosol_0] + H+ [cytosol_0] | several | - | CLO1313_RS12635_CDS_1 or CLO1313_RS04285_CDS_1 or CLO1313_RS12645_CDS_1 or CLO1313_RS11790_CDS_1 or CLO1313_RS12630_CDS_1 | -
TRANS RXNBWI 115637cemaizeexpGLY | H+ [extracellular space] + Glycine [extracellular space] → H+ [cytosol_0] + Glycine [cytosol_0] | several | - | CLO1313_RS07450_CDS_1 | -
TRANS RXN 58cp | H+ [extracellular space] + L-Lysine [extracellular space] → H+ [cytosol_0] + L-Lysine [cytosol_0] | several | - | CLO1313_RS04080_CDS_1 or CLO1313_RS04085_CDS_1 or CLO1313_RS15005_CDS_1 | -
TRANS RXNBWI 115637cemaizeexpMET | L-Methionine [extracellular space] + H+ [extracellular space] → H+ [cytosol_0] + L-Methionine [cytosol_0] | several | - | CLO1313_RS11790_CDS_1 or CLO1313_RS11785_CDS_1 or CLO1313_RS11780_CDS_1 | -
TRANS RXNBWI 115637cemaizeexpPRO | H+ [extracellular space] + L-Proline [extracellular space] → H+ [cytosol_0] + L-Proline [cytosol_0] | several | - | CLO1313_RS01990_CDS_1 or CLO1313_RS01085_CDS_1 or CLO1313_RS12635_CDS_1 or CLO1313_RS11790_CDS_1 or CLO1313_RS07450_CDS_1 | -
acetate reversible transport via proton symport | Acetate [extracellular space] + H+ [extracellular space] → Acetate [cytosol_0] + H+ [cytosol_0] | several | - | unknown gene | -
L lactate reversible transport via proton symport | L-Lactate [extracellular space] + H+ [extracellular space] → L-Lactate [cytosol_0] + H+ [cytosol_0] | several | - | unknown gene | -
pyruvate reversible transport via proton symport | Pyruvate [extracellular space] + H+ [extracellular space] → Pyruvate [cytosol_0] + H+ [cytosol_0] | several | - | unknown gene | -
Transport of succinate extracellular | Succinate [extracellular space] + H+ [extracellular space] → Succinate [cytosol_0] + H+ [cytosol_0] | several | - | unknown gene | -
isobutyl alcohol transport extracellular | Isobutyl alcohol [cytosol_0] → Isobutyl alcohol [extracellular space] | several | - | unknown gene | -
TRANS RXNAVI 26433cebrachyexpXYLITOL | Xylitol [extracellular space] → Xylitol [cytosol_0] | several | - | unknown gene | -
TRANS RXNBWI 115525cemaizeexpK plus | H+ [extracellular space] + K+ [cytosol_0] → H+ [cytosol_0] + K+ [extracellular space] | several | - | CLO1313_RS01770_CDS_1 | -
ethanol transport via diffusion extracellular to periplasm | Ethanol [cytosol_0] → Ethanol [extracellular space] | several | - | unknown gene | -
proton transport via diffusion extracellular to periplasm | H+ [cytosol_0] → H+ [extracellular space] | several | - | CLO1313_RS03530_CDS_1 | -

Genes: CLO1313_RS01005_CDS_1, CLO1313_RS14915_CDS_1, CLO1313_RS14920_CDS_1, CLO1313_RS14925_CDS_1, CLO1313_RS14930_CDS_1, CLO1313_RS14935_CDS_1, CLO1313_RS14940_CDS_1, CLO1313_RS14945_CDS_1, CLO1313_RS14950_CDS_1, CLO1313_RS00975_CDS_1, CLO1313_RS00980_CDS_1, CLO1313_RS00985_CDS_1, CLO1313_RS00990_CDS_1, CLO1313_RS00995_CDS_1, CLO1313_RS01000_CDS_1, CLO1313_RS01010_CDS_1, CLO1313_RS10355_CDS_1, CLO1313_RS14910_CDS_1, CLO1313_RS05885_CDS_1, CLO1313_RS06805_CDS_1, CLO1313_RS05475_CDS_1, CLO1313_RS14990_CDS_1, CLO1313_RS09995_CDS_1, CLO1313_RS04285_CDS_1, CLO1313_RS12630_CDS_1, CLO1313_RS04075_CDS_1, CLO1313_RS04085_CDS_1, CLO1313_RS15005_CDS_1, CLO1313_RS02470_CDS_1, CLO1313_RS12635_CDS_1, CLO1313_RS12645_CDS_1, CLO1313_RS11790_CDS_1, CLO1313_RS07450_CDS_1, CLO1313_RS04080_CDS_1, CLO1313_RS11785_CDS_1, CLO1313_RS11780_CDS_1, CLO1313_RS01990_CDS_1, CLO1313_RS01085_CDS_1, CLO1313_RS01770_CDS_1, CLO1313_RS03530_CDS_1

Subsystem: Transport, extracellular